Path2Models BMID000000142459: Lysine biosynthesis
Organism: Octadecabacter arcticus 238
15 reactions and 16 genes.
The model assigns no subsystems; reactions are grouped by the KEGG pathway of their KEGG reaction, so a group may be only a fragment of its pathway. Arrows are two-way because the pipeline did not curate directions.

- ATP + L-aspartate(1-) ⇌ 4-phosphonato-L-aspartic acid(2-) + ADP in the intracellular. ATP:L-aspartate 4-phosphotransferase (EC 2.7.2.4), encoded by OA238_c31550.
- H(+) + 4-phosphonato-L-aspartic acid(2-) + NADPH ⇌ L-aspartate 4-semialdehyde + NADP(+) + phosphate in the intracellular. L-Aspartate-4-semialdehyde:NADP+ oxidoreductase (phosphorylating) (EC 1.2.1.11), encoded by OA238_c01040.
- H(+) + NADH(2-) + L-aspartate 4-semialdehyde ⇌ L-homoserine zwitterion + NAD(+) in the intracellular. L-Homoserine:NAD+ oxidoreductase (EC 1.1.1.3), encoded by OA238_c05680.
- H(+) + L-aspartate 4-semialdehyde + NADPH ⇌ L-homoserine zwitterion + NADP(+) in the intracellular. L-homoserine:NADP+ oxidoreductase (EC 1.1.1.3), encoded by OA238_c05680.
- H(+) + NADPH + (S)-2,3-dihydrodipicolinate ⇌ (S)-2,3,4,5-tetrahydrodipicolinate(2-) + NADP(+) in the intracellular. 2,3,4,5-Tetrahydrodipicolinate:NADP+ oxidoreductase (EC 1.3.1.26), encoded by OA238_c40730.
- H(+) + NADH(2-) + (S)-2,3-dihydrodipicolinate ⇌ (S)-2,3,4,5-tetrahydrodipicolinate(2-) + NAD(+) in the intracellular. 2,3,4,5-Tetrahydrodipicolinate:NAD+ oxidoreductase (EC 1.3.1.26), encoded by OA238_c40730.
- H2O + (S)-2,3,4,5-tetrahydrodipicolinate(2-) + succinyl-CoA(5-) ⇌ CoA + L-2-succinylamino-6-oxoheptanedioate(3-) in the intracellular. Succinyl-CoA:2,3,4,5-tetrahydropyridine-2,6-dicarboxylate N-succinyltransferase (EC 2.3.1.117), encoded by OA238_c00520.
- L-2-succinylamino-6-oxoheptanedioate(3-) + L-glutamate ⇌ N-(3-carboxylatopropionyl)-LL-2,6-diaminopimelate(2-) + 2-oxoglutarate in the intracellular. N-Succinyl-L-2,6-diaminoheptanedioate:2-oxoglutarate amino-transferase (EC 2.6.1.17), encoded by OA238_c33410.
- succinate(2-) + (2S,6S)-2,6-diaminopimelic acid dizwitterion ⇌ N-(3-carboxylatopropionyl)-LL-2,6-diaminopimelate(2-) + H2O in the intracellular. N-Succinyl-LL-2,6-diaminoheptanedioate amidohydrolase (EC 3.5.1.18), encoded by OA238_c00590 or OA238_c31340.
- pyruvate + L-aspartate 4-semialdehyde ⇌ H(+) + H2O + (4S)-4-hydroxy-2,3,4,5-tetrahydro-(2S)-dipicolinate in the intracellular. L-aspartate-4-semialdehyde hydro-lyase [adding pyruvate and cyclizing; (2S,4S)-4-hydroxy-2,3,4,5-tetrahydrodipicolinate-forming] (EC 4.3.3.-, 4.3.3.7), encoded by OA238_c01630 or OA238_c12510.
- H(+) + UDP-N-acetylmuramoyl-L-alanyl-D-glutamyl-6-carboxy-L-lysyl-D-alanyl-D-alanine + ADP + phosphate ⇌ UDP-N-acetylmuramoyl-L-alanyl-D-gamma-glutamyl-meso-2,6-diaminoheptanedioate(4-) + ATP + D-alanyl-D-alanine in the intracellular. UDP-N-acetylmuramoyl-L-alanyl-D-glutamyl-meso-2,6-diaminoheptanedioate:D-alanyl-D-alanine ligase(ADP-forming) (EC 6.3.2.10, 6.3.2.15), encoded by OA238_c07810.
- H(+) + UDP-N-acetylmuramoyl-L-alanyl-D-gamma-glutamyl-meso-2,6-diaminoheptanedioate(4-) + ADP + phosphate ⇌ ATP + meso-2,6-diaminopimelic acid dizwitterion + UDP-N-acetylmuramoyl-L-alanyl-D-glutamate(4-) in the intracellular. UDP-N-acetylmuramoyl-L-alanyl-D-glutamate:(L)-meso-2,6-diaminoheptanedioate gamma-ligase (ADP-forming) (EC 6.3.2.13), encoded by OA238_c07800.
- (2S,6S)-2,6-diaminopimelic acid dizwitterion ⇌ meso-2,6-diaminopimelic acid dizwitterion in the intracellular. LL-2,6-Diaminoheptanedioate 2-epimerase (EC 5.1.1.7), encoded by OA238_c47260.
- H(+) + meso-2,6-diaminopimelic acid dizwitterion ⇌ CO(2) + L-lysinium(1+) in the intracellular. meso-2,6-diaminoheptanedioate carboxy-lyase (L-lysine-forming) (EC 4.1.1.20), encoded by OA238_c37360.
- H2O + but-1-ene-1,2,4-tricarboxylate ⇌ (2R)-homocitrate in the intracellular. 2-Hydroxybutane-1,2,4-tricarboxylate hydro-lyase (EC 4.2.1.114, 4.2.1.36, 4.2.1.79), encoded by OA238_160p0470 or OA238_c10380.